AGORA2 Escherichia coli KTE180: N-glycan degradation
Organism: Escherichia coli KTE180
8 reactions and 9 genes.

1. CMP-N-acetylneuraminate:alpha-N-acetylneuraminyl-2,3-beta-D-galactoside alpha-2,8-N-acetylneuraminyltransferase (ANANBGANANT)
   CMP-N-acetyl-beta-neuraminate(2-) + alpha-N-acetylneuraminosyl-(2->3)-beta-D-galactosyl-(1->4)-beta-D-glucosylceramide(1-) ⇌ CMP + GD3 + proton  (cytosol)
   Genes: WP_000347226.1 or WKY_RS21855

2. CMP-N-acetylneuraminate:alpha-N-acetylneuraminyl-2,3-beta-D-galactoside alpha-2,8-N-acetylneuraminyltransferase (ANANGAANT)
   alpha-N-Acetylneuraminyl-2,3-beta-D-galactosyl-R + CMP-N-acetyl-beta-neuraminate(2-) ⇌ alpha-N-Acetylneuraminyl-2,8-alpha-N-acetylneuraminyl-2,3-beta-D- galactosyl-R + CMP + proton  (cytosol)
   Genes: WKY_RS21855 or WP_000347226.1

3. Acylneuraminyl hydrolase (ANH)
   N-acetylneuraminate + GT1b ⇌ GQ1 + Water  (cytosol)
   Genes: WP_032157959.1

4. Acylneuraminyl hydrolase (ANMNLH)
   N-acetylneuraminate + D-galactosyl-N-acylsphingosine + proton ⇌ N-Acetylneuraminyl-Galactosylceramide + Water  (cytosol)
   Genes: WP_032157959.1

5. beta-L-galactose-1-phosphate phosphohydrolase (BGALPPH)
   D-galactopyranose 1-phosphate + Water ⇌ L-Galactose + hydrogenphosphate  (cytosol)
   Genes: WP_001298457.1

6. Dolichyl-beta-D-mannosyl-phosphate dolichylphosphohydrolase (DCLMPDOH)
   Dolichyl phosphate D-mannose, human liver homolog + 10 Water ⇌ dolichyl phosphate(2-) + 10 proton + 10 D-Mannose  (cytosol)
   Genes: WP_001329855.1

7. D-Galactosyl-N-acetyl-D-galactosaminyl-(N-acetylneuraminyl)-D- galactosyl-D-glucosylceramide galactohydrolase (GAGDGGCGH)
   ganglioside GM1 + Water ⇌ N-Acetyl-D-galactosaminyl-1,4-beta-N-acetylneuraminyl-2,3-alpha-D- galactosyl-1,4-beta-D-glucosylceramide + D-Galactose  (cytosol)
   Genes: WP_000177872.1 or WKY_RS22250

8. UDP-alpha-D-galactose:D-galactosyl-(1->4)-beta-D-glucosyl-R 3-beta-galactosyltransferase (GALGGT)
   D-Galactosyl-1,4-beta-D-glucosyl-R + UDP-D-galactose(2-) ⇌ D-Galactosyl-1,3-beta-D-galactosyl-1,4-beta-D-glucosyl-R + proton + UDP  (cytosol)
   Genes: WP_000139678.1 or WKY_RS23265

Genes: WP_000347226.1, WKY_RS21855, WP_032157959.1, WP_001298457.1, WP_001329855.1, WP_000177872.1, WKY_RS22250, WP_000139678.1, WKY_RS23265